KBase model GCF_000316625.1: Terpenoid backbone biosynthesis
Organism: Nostoc sp. PCC 7107
13 reactions and 10 genes.
The model file names no subsystems; reactions are grouped by the subsystem or pathway that their identifiers have in BiGG, VMH, KEGG or MetaCyc, so a group may be only a fragment of its pathway.

1. dimethyallyl diphosphate:NADP+ oxidoreductase (rxn04996_c0), EC 1.17.1.2
   NADPH + H+ + 1-Hydroxy-2-methyl-2-butenyl 4-diphosphate → H2O + NADP + DMAPP  (cytosol)
   Genes: NOS7107_RS04785
   KEGG R07219

2. Isopentenyl-diphosphate delta3-delta2-isomerase (rxn00830_c0), EC 5.3.3.2
   Isopentenyldiphosphate ⇌ DMAPP  (cytosol)
   Genes: NOS7107_RS27070
   KEGG R01123

3. Dimethylallyl-diphosphate:isopentenyl-diphosphate (rxn01213_c0), EC 2.5.1.1
   Isopentenyldiphosphate + DMAPP → PPi + H+ + Geranyldiphosphate  (cytosol)
   Genes: NOS7107_RS03350
   KEGG R01658

4. Geranyl-diphosphate:isopentenyl-diphosphate geranyltrans-transferase (rxn01466_c0), EC 2.5.1.10
   Isopentenyldiphosphate + Geranyldiphosphate → PPi + H+ + Farnesyldiphosphate  (cytosol)
   Genes: NOS7107_RS07690 or NOS7107_RS03350
   KEGG R02003

5. trans,trans-Farnesyl-diphosphate:isopentenyl-diphosphate farnesyltranstransferase (rxn01486_c0), EC 2.5.1.29
   Isopentenyldiphosphate + Farnesyldiphosphate → PPi + H+ + Geranylgeranyl diphosphate  (cytosol)
   Genes: NOS7107_RS07690
   KEGG R02061

6. Undecaprenyl diphosphate synthase (rxn09345_c0), EC 2.5.1.31
   8 Isopentenyldiphosphate + Farnesyldiphosphate ⇌ 8 PPi + 8 H+ + Bactoprenyl diphosphate  (cytosol)
   Genes: NOS7107_RS14020 and NOS7107_RS02815

7. 1-Deoxy-D-xylulose-5-phosphate isomeroreductase (rxn03958_c0), EC 1.1.1.267
   NADP + 2-C-methyl-D-erythritol4-phosphate ⇌ NADPH + H+ + 1-deoxy-D-xylulose5-phosphate  (cytosol)
   Genes: NOS7107_RS01010
   KEGG R05688

8. 1-hydroxy-2-methyl-2-(E)-butenyl 4-diphosphate reductase (dmpp) (rxn08352_c0), EC 1.17.1.2
   NADH + H+ + 1-Hydroxy-2-methyl-2-butenyl 4-diphosphate → H2O + NAD + DMAPP  (cytosol)
   Genes: NOS7107_RS04785
   KEGG R08210

9. isopentenyl-diphosphate:NAD+ oxidoreductase (rxn08756_c0), EC 1.17.1.2
   NADH + H+ + 1-Hydroxy-2-methyl-2-butenyl 4-diphosphate → H2O + NAD + Isopentenyldiphosphate  (cytosol)
   Genes: NOS7107_RS04785
   KEGG R08209

10. CTP: 2-C-Methyl-D-erythritol 4-phosphate cytidylyltransferase (rxn03907_c0), EC 2.7.7.60
   CTP + 2-C-methyl-D-erythritol4-phosphate ⇌ PPi + 4--cytidine5-diphospho-2-C-methyl-D-erythritol  (cytosol)
   Genes: NOS7107_RS05245
   KEGG R05633

11. ATP:4-(Cytidine 5'-diphospho)-2-C-methyl-D-erythritol 2-phosphotransferase (rxn03908_c0), EC 2.7.1.148
   ATP + 4--cytidine5-diphospho-2-C-methyl-D-erythritol ⇌ ADP + H+ + 2-phospho-4--cytidine5-diphospho-2-C-methyl-D-erythritol  (cytosol)
   Genes: NOS7107_RS23080
   KEGG R05634

12. 2-Phospho-4-(cytidine 5'-diphospho)-2-C-methyl-D-erythritol CMP-lyase (cyclizing) (rxn03910_c0), EC 4.6.1.12
   2-phospho-4--cytidine5-diphospho-2-C-methyl-D-erythritol ⇌ CMP + 2-C-methyl-D-erythritol2-4-cyclodiphosphate  (cytosol)
   Genes: NOS7107_RS19955
   KEGG R05637

13. isopentenyl-diphosphate:NAD(P)+ oxidoreductase (rxn04113_c0), EC 1.17.1.2
   NADPH + H+ + 1-Hydroxy-2-methyl-2-butenyl 4-diphosphate → H2O + NADP + Isopentenyldiphosphate  (cytosol)
   Genes: NOS7107_RS04785
   KEGG R05884